Sulfur metabolism in Prevotella melaninogenica (strain ATCC 25845 / DSM 7089 / JCM 6325 / VPI 2381 / B282)
Subsystem of Path2Models BMID000000141768, a genome-scale metabolic model of Prevotella melaninogenica (strain ATCC 25845 / DSM 7089 / JCM 6325 / VPI 2381 / B282). It holds 3 reactions and 5 genes.
The model assigns no subsystems; reactions are grouped by the KEGG pathway of their KEGG reaction, so a group may be only a fragment of its pathway. Arrows are two-way because the pipeline did not curate directions.

- acetate + L-cysteine zwitterion <=> O-acetyl-L-serine zwitterion + hydrogen sulfide in the intracellular. O3-acetyl-L-serine:hydrogen-sulfide 2-amino-2-carboxyethyltransferase (EC 2.5.1.47, 2.5.1.49, 2.5.1.65, 4.2.99.8), encoded by cysK [HMPREF0659_A6111] or MetaCyc_GH7V_1105_MONOMER.
- CoA + O-acetyl-L-serine zwitterion <=> acetyl-CoA(4-) + L-serine in the intracellular. acetyl-CoA:L-serine O-acetyltransferase (EC 2.3.1.30), encoded by HMPREF0659_RS08820 [HMPREF0659_A6749] or MetaCyc_GH7V_1742_MONOMER.
- CoA + O-succinyl-L-homoserinate(1-) <=> L-homoserine zwitterion + succinyl-CoA(5-) in the intracellular. Succinyl-CoA:L-homoserine O-succinyltransferase (EC 2.3.1.46), encoded by HMPREF0659_RS08005 [HMPREF0659_A6590].